One subsystem of TBhypo2152_SEED_model (joshamilton/Hamilton_acI_2017), a genome-scale metabolic model of an organism or community that the file does not name: 5 reactions and 5 genes.
The model file names no subsystems; reactions are grouped by the subsystem or pathway that their identifiers have in BiGG, VMH, KEGG or MetaCyc, so a group may be only a fragment of its pathway.

- LL-2,6-Diaminopimelate ⇌ meso-2,6-Diaminopimelate in the cytosol_0. LL-2,6-Diaminoheptanedioate 2-epimerase (EC 5.1.1.7), encoded by TBhypo2152_CDS_1660.
- ATP + UDP-N-acetylmuramoyl-L-alanyl-D-glutamate + meso-2,6-Diaminopimelate → H+ + Phosphate + UDP-N-acetylmuramoyl-L-alanyl-D-gamma-glutamyl-meso-2-6-diaminopimelate + ADP in the cytosol_0. UDP-N-acetylmuramoyl-L-alanyl-D-glutamate:meso-2,6- (EC 6.3.2.13), encoded by TBhypo2152_CDS_1597 or TBhypo2152_CDS_1367.
- H+ + meso-2,6-Diaminopimelate → CO2 + L-Lysine in the cytosol_0. meso-2,6-Diaminoheptanedioate carboxy-lyase (EC 4.1.1.20), encoded by TBhypo2152_CDS_1732.
- CoA + N-Succinyl-L-2-amino-6-oxopimelate → Succinyl-CoA + H2O + tetrahydrodipicolinate in the cytosol_0. Succinyl-CoA:2,3,4,5-tetrahydropyridine-2,6-dicarboxylate (EC 2.3.1.117), encoded by TBhypo2152_CDS_1148.
- L-2-Amino-6-oxopimelate → H+ + H2O + tetrahydrodipicolinate in the cytosol_0. rxn03012 (EC 3.5.99.-), encoded by unknown gene.

Subsystem: Lysine biosynthesis